One subsystem of NceranaePA08_1199 (maureencarey/paradigm), a genome-scale metabolic model of an organism or community that the file does not name: 6 reactions and 7 genes.
The model file names no subsystems; reactions are grouped by the subsystem or pathway that their identifiers have in BiGG, VMH, KEGG or MetaCyc, so a group may be only a fragment of its pathway.

reaction | equation | compartment | EC | gene rule | PMID
Thioredoxin reductase (NADPH) | H+ + Nicotinamide adenine dinucleotide phosphate - reduced + Oxidized thioredoxin → Nicotinamide adenine dinucleotide phosphate + Reduced thioredoxin | cytosol | 1.6.4.5, 1.8.1.9 | AAJ76_5800012528-t41_1-p1 | -
Glycerol-3-phosphate dehydrogenase (menaquinone-8) | Glycerol 3-phosphate + Menaquinone 8 → Dihydroxyacetone phosphate + Menaquinol 8 | cytosol | - | AAJ76_700021646-t41_1-p1 | -
Glycerol-3-phosphate dehydrogenase (ubiquinone-8) | Glycerol 3-phosphate + Ubiquinone-8 → Dihydroxyacetone phosphate + Ubiquinol-8 | cytosol | - | AAJ76_700021646-t41_1-p1 | -
Calcium transport via ABC system | ATP [cytosol] + Calcium [extracellular space] + H2O [cytosol] → ADP [cytosol] + Calcium [cytosol] + H+ [cytosol] + Phosphate [cytosol] | several | 3.6.3.8 | AAJ76_3500034361-t41_1-p1 | -
Glycerol-3-phosphate dehydrogenase (demethylmenaquinone-8) | 2-Demethylmenaquinone 8 + Glycerol 3-phosphate → 2-Demethylmenaquinol 8 + Dihydroxyacetone phosphate | cytosol | 1.1.99.5 | AAJ76_700021646-t41_1-p1 | -
ATP synthase (four protons for one ATP) | ADP [cytosol] + 4 H+ [extracellular space] + Phosphate [cytosol] → ATP [cytosol] + H2O [cytosol] + 3 H+ [cytosol] | several | 3.6.3.14 | (AAJ76_1600056373-t41_1-p1 and AAJ76_2200050809-t41_1-p1 and AAJ76_4700027584-t41_1-p1 and AAJ76_700039738-t41_1-p1) or (AAJ76_1600056373-t41_1-p1 and AAJ76_2200050809-t41_1-p1 and AAJ76_700039738-t41_1-p1) or (AAJ76_1600056373-t41_1-p1 and AAJ76_4700027584-t41_1-p1 and AAJ76_700039738-t41_1-p1) or (AAJ76_1600056373-t41_1-p1 and AAJ76_700039738-t41_1-p1) or AAJ76_700039738-t41_1-p1 | -

Genes: AAJ76_5800012528-t41_1-p1, AAJ76_700021646-t41_1-p1, AAJ76_3500034361-t41_1-p1, AAJ76_1600056373-t41_1-p1, AAJ76_2200050809-t41_1-p1, AAJ76_4700027584-t41_1-p1, AAJ76_700039738-t41_1-p1

Subsystem: Oxidative Phosphorylation